One subsystem of ecModel_batch (SysBioChalmers/EnzymeConstrained_humanModels), a genome-scale metabolic model of Homo sapiens: 47 reactions and 7 genes.

- ATP [cytosol] + glycochenodeoxycholate [cytosol] + H2O [cytosol] → ADP [cytosol] + glycochenodeoxycholate [extracellular] + Pi [cytosol]. HMR_1874, encoded by ABCC3 or ABCC4 or SLC51A.
- ATP [cytosol] + bilirubin-bisglucuronoside [cytosol] + H2O [cytosol] → ADP [cytosol] + bilirubin-bisglucuronoside [extracellular] + Pi [cytosol]. HMR_1896, encoded by ABCC1.
- H2O [cytosol] + sulfoglycolithocholate [cytosol] + 4.2867e-05 prot_P08842 [extracellular] → glycolithocholate [cytosol] + H+ [cytosol] + sulfate [cytosol]. (No1), encoded by STS.
- 2 ATP [cytosol] + chenodiol [cytosol] + 2 H2O [cytosol] → 2 ADP [cytosol] + chenodiol [extracellular] + 2 Pi [cytosol]. HMR_1853, encoded by ABCC1.
- chenodiol [extracellular] + glutathionyl-leukotriene C4 [cytosol] + HCO3- [cytosol] → chenodiol [cytosol] + glutathionyl-leukotriene C4 [extracellular] + HCO3- [extracellular]. HMR_1886, encoded by SLCO1B3.
- chenodiol [cytosol] + glutathionyl-leukotriene C4 [extracellular] + HCO3- [extracellular] → chenodiol [extracellular] + glutathionyl-leukotriene C4 [cytosol] + HCO3- [cytosol]. (reversible), encoded by SLCO1B3.
- chenodiol [extracellular] + HCO3- [cytosol] + S-glutathionyl-2-4-dinitrobenzene [cytosol] → chenodiol [cytosol] + HCO3- [extracellular] + S-glutathionyl-2-4-dinitrobenzene [extracellular]. HMR_1887, encoded by SLCO1B3.
- chenodiol [cytosol] + HCO3- [extracellular] + S-glutathionyl-2-4-dinitrobenzene [extracellular] → chenodiol [extracellular] + HCO3- [cytosol] + S-glutathionyl-2-4-dinitrobenzene [cytosol]. (reversible), encoded by SLCO1B3.
- chenodiol [extracellular] + HCO3- [cytosol] + S-glutathionyl-ethacrynic acid [cytosol] → chenodiol [cytosol] + HCO3- [extracellular] + S-glutathionyl-ethacrynic acid [extracellular]. HMR_1888, encoded by SLCO1B3.
- chenodiol [cytosol] + HCO3- [extracellular] + S-glutathionyl-ethacrynic acid [extracellular] → chenodiol [extracellular] + HCO3- [cytosol] + S-glutathionyl-ethacrynic acid [cytosol]. (reversible), encoded by SLCO1B3.
- cholate [extracellular] + GSH [cytosol] + HCO3- [cytosol] → cholate [cytosol] + GSH [extracellular] + HCO3- [extracellular]. HMR_1875, encoded by SLCO1B3.
- cholate [cytosol] + GSH [extracellular] + HCO3- [extracellular] → cholate [extracellular] + GSH [cytosol] + HCO3- [cytosol]. (reversible), encoded by SLCO1B3.
- cholate [extracellular] + glutathionyl-leukotriene C4 [cytosol] + HCO3- [cytosol] → cholate [cytosol] + glutathionyl-leukotriene C4 [extracellular] + HCO3- [extracellular]. HMR_1880, encoded by SLCO1B3.
- cholate [cytosol] + glutathionyl-leukotriene C4 [extracellular] + HCO3- [extracellular] → cholate [extracellular] + glutathionyl-leukotriene C4 [cytosol] + HCO3- [cytosol]. (reversible), encoded by SLCO1B3.
- cholate [extracellular] + HCO3- [cytosol] + S-glutathionyl-2-4-dinitrobenzene [cytosol] → cholate [cytosol] + HCO3- [extracellular] + S-glutathionyl-2-4-dinitrobenzene [extracellular]. HMR_1881, encoded by SLCO1B3.
- cholate [cytosol] + HCO3- [extracellular] + S-glutathionyl-2-4-dinitrobenzene [extracellular] → cholate [extracellular] + HCO3- [cytosol] + S-glutathionyl-2-4-dinitrobenzene [cytosol]. (reversible), encoded by SLCO1B3.
- cholate [extracellular] + HCO3- [cytosol] + S-glutathionyl-ethacrynic acid [cytosol] → cholate [cytosol] + HCO3- [extracellular] + S-glutathionyl-ethacrynic acid [extracellular]. HMR_1882, encoded by SLCO1B3.
- cholate [cytosol] + HCO3- [extracellular] + S-glutathionyl-ethacrynic acid [extracellular] → cholate [extracellular] + HCO3- [cytosol] + S-glutathionyl-ethacrynic acid [cytosol]. (reversible), encoded by SLCO1B3.
- glycocholate [extracellular] + GSH [cytosol] + HCO3- [cytosol] → glycocholate [cytosol] + GSH [extracellular] + HCO3- [extracellular]. HMR_1876, encoded by SLCO1B3.
- ATP [cytosol] + glycocholate [cytosol] + H2O [cytosol] → ADP [cytosol] + glycocholate [extracellular] + Pi [cytosol]. HMR_1868, encoded by ABCC3 or ABCC4 or SLC51A.
- glutathionyl-leukotriene C4 [cytosol] + glycocholate [extracellular] + HCO3- [cytosol] → glutathionyl-leukotriene C4 [extracellular] + glycocholate [cytosol] + HCO3- [extracellular]. HMR_1883, encoded by SLCO1B3.
- glutathionyl-leukotriene C4 [extracellular] + glycocholate [cytosol] + HCO3- [extracellular] → glutathionyl-leukotriene C4 [cytosol] + glycocholate [extracellular] + HCO3- [cytosol]. (reversible), encoded by SLCO1B3.
- glutathionyl-leukotriene C4 [cytosol] + HCO3- [cytosol] + taurocholate [extracellular] → glutathionyl-leukotriene C4 [extracellular] + HCO3- [extracellular] + taurocholate [cytosol]. HMR_1889, encoded by SLCO1B3.
- glutathionyl-leukotriene C4 [extracellular] + HCO3- [extracellular] + taurocholate [cytosol] → glutathionyl-leukotriene C4 [cytosol] + HCO3- [cytosol] + taurocholate [extracellular]. (reversible), encoded by SLCO1B3.
- glutathionyl-leukotriene C4 [cytosol] + HCO3- [cytosol] + taurochenodeoxycholate [extracellular] → glutathionyl-leukotriene C4 [extracellular] + HCO3- [extracellular] + taurochenodeoxycholate [cytosol]. HMR_1892, encoded by SLCO1B3.
- glutathionyl-leukotriene C4 [extracellular] + HCO3- [extracellular] + taurochenodeoxycholate [cytosol] → glutathionyl-leukotriene C4 [cytosol] + HCO3- [cytosol] + taurochenodeoxycholate [extracellular]. (reversible), encoded by SLCO1B3.
- GSH [cytosol] + HCO3- [cytosol] + taurocholate [extracellular] → GSH [extracellular] + HCO3- [extracellular] + taurocholate [cytosol]. HMR_1877, encoded by SLCO1B3.
- glycocholate [cytosol] + GSH [extracellular] + HCO3- [extracellular] → glycocholate [extracellular] + GSH [cytosol] + HCO3- [cytosol]. (reversible), encoded by SLCO1B3.
- glycocholate [extracellular] + HCO3- [cytosol] + S-glutathionyl-2-4-dinitrobenzene [cytosol] → glycocholate [cytosol] + HCO3- [extracellular] + S-glutathionyl-2-4-dinitrobenzene [extracellular]. HMR_1884, encoded by SLCO1B3.
- glycocholate [cytosol] + HCO3- [extracellular] + S-glutathionyl-2-4-dinitrobenzene [extracellular] → glycocholate [extracellular] + HCO3- [cytosol] + S-glutathionyl-2-4-dinitrobenzene [cytosol]. (reversible), encoded by SLCO1B3.
- glycocholate [extracellular] + HCO3- [cytosol] + S-glutathionyl-ethacrynic acid [cytosol] → glycocholate [cytosol] + HCO3- [extracellular] + S-glutathionyl-ethacrynic acid [extracellular]. HMR_1885, encoded by SLCO1B3.
- glycocholate [cytosol] + HCO3- [extracellular] + S-glutathionyl-ethacrynic acid [extracellular] → glycocholate [extracellular] + HCO3- [cytosol] + S-glutathionyl-ethacrynic acid [cytosol]. (reversible), encoded by SLCO1B3.
- GSH [cytosol] + HCO3- [cytosol] + taurochenodeoxycholate [extracellular] → GSH [extracellular] + HCO3- [extracellular] + taurochenodeoxycholate [cytosol]. HMR_1879, encoded by SLCO1B3.
- GSH [extracellular] + HCO3- [extracellular] + taurocholate [cytosol] → GSH [cytosol] + HCO3- [cytosol] + taurocholate [extracellular]. (reversible), encoded by SLCO1B3.
- HCO3- [cytosol] + S-glutathionyl-2-4-dinitrobenzene [cytosol] + taurocholate [extracellular] → HCO3- [extracellular] + S-glutathionyl-2-4-dinitrobenzene [extracellular] + taurocholate [cytosol]. HMR_1890, encoded by SLCO1B3.
- GSH [extracellular] + HCO3- [extracellular] + taurochenodeoxycholate [cytosol] → GSH [cytosol] + HCO3- [cytosol] + taurochenodeoxycholate [extracellular]. (reversible), encoded by SLCO1B3.
- HCO3- [cytosol] + S-glutathionyl-ethacrynic acid [cytosol] + taurocholate [extracellular] → HCO3- [extracellular] + S-glutathionyl-ethacrynic acid [extracellular] + taurocholate [cytosol]. HMR_1891, encoded by SLCO1B3.
- HCO3- [extracellular] + S-glutathionyl-2-4-dinitrobenzene [extracellular] + taurocholate [cytosol] → HCO3- [cytosol] + S-glutathionyl-2-4-dinitrobenzene [cytosol] + taurocholate [extracellular]. (reversible), encoded by SLCO1B3.
- HCO3- [cytosol] + S-glutathionyl-2-4-dinitrobenzene [cytosol] + taurochenodeoxycholate [extracellular] → HCO3- [extracellular] + S-glutathionyl-2-4-dinitrobenzene [extracellular] + taurochenodeoxycholate [cytosol]. HMR_1893, encoded by SLCO1B3.
- HCO3- [extracellular] + S-glutathionyl-ethacrynic acid [extracellular] + taurocholate [cytosol] → HCO3- [cytosol] + S-glutathionyl-ethacrynic acid [cytosol] + taurocholate [extracellular]. (reversible), encoded by SLCO1B3.
- HCO3- [cytosol] + S-glutathionyl-ethacrynic acid [cytosol] + taurochenodeoxycholate [extracellular] → HCO3- [extracellular] + S-glutathionyl-ethacrynic acid [extracellular] + taurochenodeoxycholate [cytosol]. HMR_1894, encoded by SLCO1B3.
- HCO3- [extracellular] + S-glutathionyl-2-4-dinitrobenzene [extracellular] + taurochenodeoxycholate [cytosol] → HCO3- [cytosol] + S-glutathionyl-2-4-dinitrobenzene [cytosol] + taurochenodeoxycholate [extracellular]. (reversible), encoded by SLCO1B3.
- HCO3- [extracellular] + S-glutathionyl-ethacrynic acid [extracellular] + taurochenodeoxycholate [cytosol] → HCO3- [cytosol] + S-glutathionyl-ethacrynic acid [cytosol] + taurochenodeoxycholate [extracellular]. (reversible), encoded by SLCO1B3.
- ATP [cytosol] + H2O [cytosol] + taurochenodeoxycholate [cytosol] → ADP [cytosol] + Pi [cytosol] + taurochenodeoxycholate [extracellular]. HMR_1872, encoded by ABCC1 or ABCC3 or ABCC4 or SLC51A.
- ATP [cytosol] + H2O [cytosol] + taurocholate [cytosol] → ADP [cytosol] + Pi [cytosol] + taurocholate [extracellular]. HMR_1870, encoded by ABCC3 or ABCC4 or SLC51A.
- AMP [endoplasmic reticulum] + choloyl-CoA [endoplasmic reticulum] + PPi [endoplasmic reticulum] + 0.00017815 prot_Q9Y2P5 [extracellular] → ATP [endoplasmic reticulum] + cholate [endoplasmic reticulum] + CoA [endoplasmic reticulum]. (No1), encoded by SLC27A5.
- ATP [endoplasmic reticulum] + cholate [endoplasmic reticulum] + CoA [endoplasmic reticulum] + 0.00017815 prot_Q9Y2P5 [extracellular] → AMP [endoplasmic reticulum] + choloyl-CoA [endoplasmic reticulum] + PPi [endoplasmic reticulum]. (reversible) (No1), encoded by SLC27A5.

Subsystem: Bile acid recycling